A KEGG organism pathway
Organism: Pseudomonas serboccidentalis (Prokaryotes > Bacteria > other Gammaproteobacteria > Pseudomonas)
The steps and any description are KEGG's general ones. This genome's genes are matched to them by orthology.
Only part of this genome's gene assignments is listed here.

## Reactions
3,4-Dihydroxybenzoate => 3-Carboxy-cis,cis-muconate. 3,4-Dihydroxybenzoate + Oxygen <=> 3-Carboxy-cis,cis-muconate (R01631, EC 1.13.11.3). Catalysed by protocatechuate 3,4-dioxygenase, alpha subunit: pcaG (NN484_02915); protocatechuate 3,4-dioxygenase, beta subunit: pcaH (NN484_02910).
3-Carboxy-cis,cis-muconate => 2-Carboxy-2,5-dihydro-5-oxofuran-2-acetate. 2-Carboxy-2,5-dihydro-5-oxofuran-2-acetate <=> 3-Carboxy-cis,cis-muconate (R03307, EC 5.5.1.2). Catalysed by 3-carboxy-cis,cis-muconate cycloisomerase: NN484_02925.
4-Hydroxybenzoate => 3,4-Dihydroxybenzoate. 4-Hydroxybenzoate + Oxygen + NADPH + H+ <=> 3,4-Dihydroxybenzoate + NADP+ + H2O (R01298, EC 1.14.13.2). Catalysed by p-hydroxybenzoate 3-monooxygenase: pobA (NN484_15410).
Phenol => 4-Hydroxybenzoate. 4-Hydroxybenzoate <=> Phenol + CO2 (R01238, EC 4.1.1.61). Catalysed by flavin prenyltransferase: ubiX (NN484_12895).

Name of this pathway: Degradation of aromatic compounds - Pseudomonas serboccidentalis
KEGG pathway plis01220
Class: Pathway map

Microorganisms are known to be capable of degrading diverse chemical substances including man-made chemicals in the environment that are mostly aromatic compounds. This diagram illustrates combination patterns of reaction modules for biodegradation of aromatic compounds, consisting of three main types of ring dihydroxylation modules, followed by meta- or ortho-cleavage modules, together with an optional preprocessing module for converting methyl group to carboxyl group on the aromatic ring.
